One subsystem of EMBL GEMs Acinetobacter radioresistens DSM 6976 NBRC 102413 CIP 103788, a genome-scale metabolic model of Acinetobacter radioresistens DSM 6976 NBRC 102413 CIP 103788: 7 reactions and 8 genes.
The model file names no subsystems; reactions are grouped by the subsystem or pathway that their identifiers have in BiGG, VMH, KEGG or MetaCyc, so a group may be only a fragment of its pathway.

- ATP + (R)-Glycerate → D-Glycerate 2-phosphate + ADP + H+ in the cytosol. Glycerate kinase (EC 2.7.1.31), encoded by WP_005023294.1.
- 3-Phospho-D-glycerate + NAD+ → 3-Phosphohydroxypyruvate + H+ + NADH in the cytosol. Phosphoglycerate dehydrogenase (EC 1.1.1.95), encoded by WP_005024326.1.
- 3-Phosphohydroxypyruvate + L-Glutamate → 2-Oxoglutarate + O-Phospho-L-serine in the cytosol. Phosphoserine transaminase (EC 2.6.1.52), encoded by serC.
- H2O + O-Phospho-L-serine → Phosphate + L-Serine in the cytosol. Phosphoserine phosphatase (L-serine) (EC 3.1.3.3), encoded by serB or WP_005023241.1 or WP_005025685.1.
- L-Serine + 5,6,7,8-Tetrahydrofolate ⇌ Glycine + H2O + 5,10-Methylenetetrahydrofolate in the cytosol. Glycine hydroxymethyltransferase, reversible (EC 2.1.2.1), encoded by glyA.
- Acetyl-CoA + Glycine ⇌ L-2-Amino-3-oxobutanoate + CoA in the cytosol. Glycine C-acetyltransferase (EC 2.3.1.37), no gene assigned.
- L-Serine → Ammonium + Pyruvate in the cytosol. L-serine deaminase (EC 4.3.1.19), encoded by ilvA.

Genes: glyA, WP_005023294.1, WP_005024326.1, serC, serB, WP_005023241.1, WP_005025685.1, ilvA

Subsystem: Glycine and Serine Metabolism